P1_B6 (Mvgnu/glyclact): Lysine degradation
Organism: an organism or community that the file does not name
4 reactions.
The model file names no subsystems; reactions are grouped by the subsystem or pathway that their identifiers have in BiGG, VMH, KEGG or MetaCyc, so a group may be only a fragment of its pathway.

reaction | equation | compartment | EC | gene rule | PMID
DH36M | (3S)-3,6-Diaminohexanoate -> (3S,5S)-3,5-diaminohexanoate + H+ | cytosol | - | - | -
DH35O | (3S,5S)-3,5-diaminohexanoate + H2O + NAD+ -> (S)-5-amino-3-oxohexanoate + NADH + Ammonium | cytosol | - | - | -
A53C | (S)-5-amino-3-oxohexanoate + Acetyl-CoA + 3 H+ -> L-3-aminobutyryl-CoA + Acetoacetate | cytosol | - | - | -
AB3CL | L-3-aminobutyryl-CoA + H+ -> Crotonyl-CoA + Ammonium | cytosol | - | - | -